A KEGG organism pathway
Organism: Sphingopyxis macrogoltabida EY-1 (Prokaryotes > Bacteria > Alphaproteobacteria > Sphingopyxis)
Derived from the reference map by orthology, which does not show that the pathway is active here.

Interactions and regulation (reference wiring, genes placed by orthology):
- Key: -> activation, -| inhibition, => induced expression, =| repressed expression, --- binding, -+- dissociation, ..> indirect effect, -/- lost interaction, ... state change.
- AN936_16655 [ptsH] -> AN936_16650 [manXa] (phosphorylation)
- AN936_16650 [manXa] is linked to D-Mannose 6-phosphate (relation type not given)
- D-Mannose is linked to AN936_16650 [manXa] (relation type not given)
- Nitrogen is linked to AN936_20555 [ptsN] (relation type not given)

Genes:
- AN936_16655: serine kinase [K02784]
- AN936_16650: PTS fructose transporter subunit IIA [K02793; EC 2.7.1.191]
- AN936_04060: peptidase [K08484; EC 2.7.3.9]
- AN936_20555: PTS lactose transporter subunit IIC [K02806; EC 2.7.1.-]

Name of this pathway: Phosphotransferase system (PTS) - Sphingopyxis macrogoltabida EY-1
KEGG pathway smag02060
Class: Environmental Information Processing > Membrane transport
